One subsystem of SGB_021 (petemeng/metagenomics-best-practices), a genome-scale metabolic model of an organism or community that the file does not name: 8 reactions and 4 genes.

1. 4-hydroxybenzaldehyde:NAD+ oxidoreductase, EC 1.2.1.28
   H2O + NAD + p-Hydroxybenzaldehyde <-> 2 H+ + NADH + 4-Hydroxybenzoate  (cytosol)
   Genes: SGB_021__k141_1197_15 or SGB_021__k141_45155_50

2. Benzaldehyde:NAD+ oxidoreductase, EC 1.2.1.29
   H2O + NAD + Benzaldehyde <-> 2 H+ + NADH + Benzoate  (cytosol)
   Genes: SGB_021__k141_1197_15 or SGB_021__k141_40548_2 or SGB_021__k141_45155_50

3. Phenylethylalcohol:NAD+ oxidoreductase, EC 1.1.1.1
   NAD + 2-phenylethanol <-> H+ + NADH + alpha-Tolualdehyde  (cytosol)
   Genes: SGB_021__k141_46679_16

4. 4-Hydroxyphenylethanol:NAD+ oxidoreductase, EC 1.1.1.1
   NAD + Tyrosol <-> H+ + NADH + 4-Hydroxyphenylacetaldehyde  (cytosol)
   Genes: SGB_021__k141_46679_16

5. p-Methylbenzaldehyde:NADP+ oxidoreductase, EC 1.2.1.28
   H2O + NADP + p-Tolualdehyde <-> 2 H+ + NADPH + Toluate  (cytosol)

6. rxn03934, EC 1.2.1.28
   H2O + NADP + o-Tolualdehyde <-> 2 H+ + NADPH + o-Toluate  (cytosol)

7. rxn03935, EC 1.2.1.28
   H2O + NADP + m-Tolualdehyde <-> 2 H+ + NADPH + m-toluate  (cytosol)

8. 3-hydroxybenzaldehyde:NAD+ oxidoreductase, EC 1.2.1.28
   H2O + NAD + 3-Hydroxybenzaldehyde <-> 2 H+ + NADH + 3-Hydroxybenzoate  (cytosol)
   Genes: SGB_021__k141_1197_15 or SGB_021__k141_45155_50

Subsystem: 3-chlorotoluene degradation II